SRR9219925.asm1 (Gibbons-Lab/2021_microbiome_course_data): Membrane Lipid Metabolism
Organism: an organism or community that the file does not name
5 reactions and 11 genes.
The model file names no subsystems; reactions are grouped by the subsystem or pathway that their identifiers have in BiGG, VMH, KEGG or MetaCyc, so a group may be only a fragment of its pathway.

1. Acetyl-CoA C-acyltransferase (hexanoyl-CoA) (r), EC 2.3.1.9
   Acetyl-CoA + Hexanoyl-CoA (n-C6:0CoA) <=> 3-Oxooctanoyl-CoA + CoA  (cytosol)

2. Acetyl-CoA carboxylase, EC 6.4.1.2
   Acetyl-CoA + ATP + Bicarbonate => ADP + H+ + Malonyl CoA + Phosphate  (cytosol)
   Genes: k141_501_8 or k141_679_7 or k141_97_4 or k141_97_5 or (k141_501_8 and k141_97_4) or (k141_501_8 and k141_97_5) or (k141_97_4 and k141_97_5) or (k141_501_6 and k141_501_8 and k141_501_9) or (k141_501_8 and k141_501_9 and k141_97_4) or (k141_457_4 and k141_501_8 and k141_501_9 and k141_97_4) or (k141_501_6 and k141_501_8 and k141_501_9 and k141_97_4)

3. Malonyl-CoA-ACP transacylase, EC 2.3.1.-, 2.3.1.0, 2.3.1.39, 2.3.1.85, 2.3.1.86
   Acyl carrier protein + Malonyl CoA <=> CoA + Malonyl-[acyl-carrier protein]  (cytosol)
   Genes: k141_501_3 or (k141_501_2 and k141_501_3) or (k141_501_3 and k141_690_12)

4. 3-cis-2-trans-enoyl-CoA isomerase, EC 5.3.3.8
   Tetradecenoyl-CoA (n-C14:1CoA) <=> Trans-Tetradec-2-enoyl-CoA  (cytosol)

5. 3-hydroxyacyl-CoA dehydrogenase (acetoacetyl-CoA), EC 1.1.1.35
   Acetoacetyl-CoA + H+ + NADH <=> (S)-3-Hydroxybutanoyl-CoA + NAD+  (cytosol)
   Genes: k141_212_18

Genes: k141_501_8, k141_679_7, k141_97_4, k141_97_5, k141_501_6, k141_501_9, k141_457_4, k141_212_18, k141_501_3, k141_501_2, k141_690_12